AGORA2 Haemophilus influenzae F3031: Propanoate metabolism
Organism: Haemophilus influenzae F3031
4 reactions and 6 genes.
Reactions are grouped by the subsystem they have in other AGORA2 strains.

1. Acetoacetyl Coenzyme A:Acetate Coa-Transferase, EC 6.2.1.16
   Acetoacetate + ATP + CoA => Acetoacetyl-CoA + AMP + Diphosphate  (cytoplasm)
   Genes: unknown gene and (HIBPF_RS09330 or HIBPF_RS00010)
   Rhea 16120; KEGG R01357; MetaNetX MNXR95136

2. 2-Oxobutanoate formate lyase, EC 2.3.1.54
   2-Oxobutanoate + CoA => Formate + Propanoyl-CoA  (cytoplasm)
   Genes: HIBPF_RS00105 or HIBPF_RS09640
   MetaNetX MNXR3938

3. Phosphate acetyltransferase, EC 2.3.1.8
   phosphate + Propanoyl-CoA => CoA + Propanoyl phosphate  (cytoplasm)
   Genes: HIBPF_RS05165
   MetaNetX MNXR4501

4. Propionate kinase, EC 2.7.2.1
   ADP + Propanoyl phosphate <=> ATP + Propionate  (cytoplasm)
   Genes: HIBPF_RS05160
   MetaNetX MNXR4375